# Biosynthesis of nucleotide sugars - Aquihabitans daechungensis
KEGG pathway adae01250
Organism: Aquihabitans daechungensis (Prokaryotes > Bacteria > Actinomycetota > Aquihabitans)
Derived from the reference map by orthology, which does not show that the pathway is active here.
Only part of this genome's gene assignments is listed here.
Class: Pathway map

CDP-Abe biosynthesis, Glc-1P => CDP-Abe (module M01030, partly present)
Step 1: D-Glucose 1-phosphate => CDP-glucose. CTP + D-Glucose 1-phosphate <=> Diphosphate + CDP-glucose (R00956, EC 2.7.7.33). Catalysed by glucose-1-phosphate cytidylyltransferase: rfbF (ACE2AJ_12205).
Step 2: CDP-glucose => CDP-4-dehydro-6-deoxy-D-glucose. CDP-glucose <=> CDP-4-dehydro-6-deoxy-D-glucose + H2O (R02426, EC 4.2.1.45). Catalysed by CDP-glucose 4,6-dehydratase: rfbG (ACE2AJ_12240).
Step 3: CDP-4-dehydro-6-deoxy-D-glucose => CDP-4-dehydro-3,6-dideoxy-D-glucose. Reaction R03391 or R03392.
Step 4: CDP-4-dehydro-3,6-dideoxy-D-glucose => CDP-abequose. Reaction R08711.

Further reactions
- UDP-N-acetyl-alpha-D-glucosamine => UDP-N-acetyl-3-(1-carboxyvinyl)-D-glucosamine. Phosphoenolpyruvate + UDP-N-acetyl-alpha-D-glucosamine <=> UDP-N-acetyl-3-(1-carboxyvinyl)-D-glucosamine + Orthophosphate (R00660, EC 2.5.1.7). Catalysed by UDP-N-acetylglucosamine 1-carboxyvinyltransferase: murA (ACE2AJ_15555).
- GDP-mannose => GDP-4-dehydro-6-deoxy-D-mannose. GDP-mannose <=> GDP-4-dehydro-6-deoxy-D-mannose + H2O (R00888, EC 4.2.1.47). Catalysed by GDPmannose 4,6-dehydratase: gmd (ACE2AJ_04225).
- D-Glucose 1-phosphate => UDP-glucose. UTP + D-Glucose 1-phosphate <=> Diphosphate + UDP-glucose (R00289, EC 2.7.7.9). Catalysed by UTP--glucose-1-phosphate uridylyltransferase: galU (ACE2AJ_15695).
- UDP-N-acetyl-D-galactosaminuronic acid => UDP-2-acetamido-2-deoxy-alpha-D-galacturonamide. UDP-N-acetyl-D-galactosaminuronic acid + ATP + L-Glutamine + H2O <=> UDP-2-acetamido-2-deoxy-alpha-D-galacturonamide + AMP + L-Glutamate + Diphosphate (R12590, EC 6.3.5.-). Catalysed by glutamine-dependent amidotransferase: asnB (ACE2AJ_08205).
- alpha-D-Glucose 6-phosphate <=> D-Fructose 6-phosphate (R13199, EC 5.3.1.9). Catalysed by glucose-6-phosphate isomerase: ACE2AJ_08725.

Modules complete in this genome
- UDP-MurNAc biosynthesis, Fru-6P => UDP-MurNAc (M00995)
- GDP-D-Rha biosynthesis, GDP-Man => GDP-D-Rha (M01018)
